A KEGG organism pathway
Organism: Pseudomonas aeruginosa LESB58 (Prokaryotes > Bacteria > other Gammaproteobacteria > Pseudomonas)
Derived from the reference map by orthology, which does not show that the pathway is active here.

## Genes
fliE (PLES_42211): flagellar hook-basal body complex protein FliE [K02408]
fliF (PLES_42201): Flagella M-ring outer membrane protein precursor [K02409]
fliG (PLES_42191): flagellar motor switch protein FliG [K02410]
PLES_42181: probable flagellar assembly protein [K02411]
fliI (PLES_42171): flagellum-specific ATP synthase FliI [K02412; EC 7.4.2.8]
fliJ (PLES_42161): flagellar protein FliJ [K02413]
PLES_39721: putative flagellar hook-length control protein FliK [K02414]
PLES_39711: putative flagellar protein FliL [K02415]
PLES_56271: putative flagellar protein FliL [K02415]
fliM (PLES_39701): flagellar motor switch protein FliM [K02416]
fliN (PLES_39691): flagellar motor switch protein FliN [K02417]
fliO (PLES_39681): flagellar protein FliO [K02418]
fliP (PLES_39671): flagellar biosynthetic protein FliP [K02419]
fliQ (PLES_39661): flagellar biosynthetic protein FliQ [K02420]
fliR (PLES_39651): flagellar biosynthetic protein FliR [K02421]
flhA (PLES_39611): flagellar biosynthesis protein FlhA [K02400]
flhB (PLES_39641): flagellar biosynthetic protein FlhB [K02401]
flgA (PLES_17141): putative flagella basal body P-ring formation protein [K02386]
flgB (PLES_42441): flagellar basal-body rod protein FlgB [K02387]
flgC (PLES_42431): flagellar basal-body rod protein FlgC [K02388]
flgD (PLES_42421): flagellar basal-body rod modification protein FlgD [K02389]
flgE (PLES_42411): flagellar hook protein FlgE [K02390]
flgF (PLES_42401): flagellar basal-body rod protein FlgF [K02391]
flgG (PLES_42391): flagellar basal-body rod protein FlgG [K02392]
flgH (PLES_42381): flagellar L-ring protein precursor FlgH [K02393]
flgI (PLES_42371): flagellar P-ring protein precursor FlgI [K02394]
flgJ (PLES_42361): flagellar protein FlgJ [K02395]
flgK (PLES_42351): flagellar hook-associated protein 1 FlgK [K02396]
flgL (PLES_42341): flagellar hook-associated protein type 3 FlgL [K02397]
PLES_15071: probable outer membrane protein precursor [K21218]
fliC (PLES_42291): flagellin type B [K02406]
fliD (PLES_42271): flagellar capping protein FliD [K02407]
PLES_42261: hypothetical protein [K02422]
PLES_42251: hypothetical protein [K02423]
motC (PLES_39531): MotC [K02556]
motA (PLES_53401): chemotaxis protein MotA [K02556]
motD (PLES_39521): MotD [K02557]
motB (PLES_53391): chemotaxis protein MotB [K02557]
flgM (PLES_17131): FlgM [K02398]
flgN (PLES_17121): putative export chaperone involved in flagellar synthesis [K02399]
PLES_03101: probable binding protein component of ABC transporter [K02424]
rpoD (PLES_05731): sigma factor RpoD [K03086]
fleQ (PLES_42241): transcriptional regulator FleQ [K10941]
rpoN (PLES_48411): RNA polymerase sigma-54 factor [K03092]
fleR (PLES_42221): two-component response regulator [K10943]
fliA (PLES_39581): sigma factor FliA [K02405]

This pathway is Flagellar assembly - Pseudomonas aeruginosa LESB58.
KEGG pathway pag02040
Class: Cellular Processes > Cell motility
